One subsystem of Automatically generated model for Zebrafish-Full-het - Zebrafish-Full-het (SimonLammmm/ad-pd-retinoid), a genome-scale metabolic model of an organism or community that the file does not name: 3 reactions.
The model file names no subsystems; reactions are grouped by the subsystem or pathway that their identifiers have in BiGG, VMH, KEGG or MetaCyc, so a group may be only a fragment of its pathway.

- Nicotinamide adenine dinucleotide + Coenzyme A + Malonate semialdehyde → Nicotinamide adenine dinucleotide - reduced + CO2 + Acetyl-CoA + H+ in the mitochondrial matrix. 3-Oxopropanoate:NAD+ oxidoreductase (decarboxylating, CoA-acetylating) [mitochondria] (EC 1.2.1.18), no gene assigned. KEGG R00705.
- Nicotinamide adenine dinucleotide phosphate + Coenzyme A + Malonate semialdehyde ⇌ Nicotinamide adenine dinucleotide phosphate - reduced + H+ + Malonyl-CoA in the mitochondrial matrix. 3-oxopropanoate:NADP+ oxidoreductase (CoA-malonylating) [mitochondria] (EC 1.2.1.18), no gene assigned. KEGG R00740.
- ATP + Coenzyme A + Acetoacetate ⇌ Diphosphate + AMP + Acetoacetyl-CoA in the cytoplasm. Acetoacetate:CoA ligase (AMP-forming) [cytosol] (EC 6.2.1.16), no gene assigned. KEGG R01357.

Subsystem: Propanoate metabolism